One subsystem of Path2Models BMID000000141037, a genome-scale metabolic model of Acidothermus cellulolyticus (strain ATCC 43068 / 11B): 1 reaction and 5 genes.
The model assigns no subsystems; reactions are grouped by the KEGG pathway of their KEGG reaction, so a group may be only a fragment of its pathway. Arrows are two-way because the pipeline did not curate directions.

reaction | equation | compartment | EC | gene rule | PMID
R08034 | 2,4-Diamino-6-nitrotoluene <-> 2,4-Diamino-6-hydroxylaminotoluene | intracellular | 1.12.7.2, 1.12.99.6, 1.2.7.1, 1.2.7.4, 1.2.99.2, 2.1.1.245 | Acel_0700 or Acel_0701 or Acel_0702 or Acel_1637 or Acel_1638 | -

Subsystem: Nitrotoluene degradation